A KEGG organism pathway
Organism: Salinibacterium sp. UTAS2018 (Prokaryotes > Bacteria > Actinomycetota > Salinibacterium)
Genes are placed on KEGG's reference pathway by orthology. The organism may not use every step.
Only part of this genome's gene assignments is listed here.

## Reactions
- 5-Aminopentanoate <=> 5-Oxopentanoate. 5-Aminopentanoate + 2-Oxoglutarate <=> 5-Oxopentanoate + L-Glutamate (R02274, EC 2.6.1.48). Catalysed by 4-aminobutyrate aminotransferase / (S)-3-amino-2-methylpropionate transaminase / 5-aminovalerate transaminase: gabT (ESZ53_08730).
- 5-Oxopentanoate <=> Glutarate. 5-Oxopentanoate + NAD+ + H2O <=> Glutarate + NADH + H+ (R02401, EC 1.2.1.20). Catalysed by succinate-semialdehyde dehydrogenase / glutarate-semialdehyde dehydrogenase: ESZ53_02275, ESZ53_08720, ESZ53_08735, ESZ53_10265, ESZ53_13640.
- Glutaryl-CoA => Crotonoyl-CoA. Glutaryl-CoA + Electron-transferring flavoprotein <=> Crotonoyl-CoA + Reduced electron-transferring flavoprotein + CO2 (R02488, EC 1.3.8.6). Catalysed by glutaryl-CoA dehydrogenase: ESZ53_05680.
- (S)-3-Hydroxybutanoyl-CoA <=> Acetoacetyl-CoA. (S)-3-Hydroxybutanoyl-CoA + NAD+ <=> Acetoacetyl-CoA + NADH + H+ (R01975, EC 1.1.1.35). Catalysed by 3-hydroxyacyl-CoA dehydrogenase: ESZ53_06415.
- Acetoacetyl-CoA => Acetyl-CoA. 2 Acetyl-CoA <=> CoA + Acetoacetyl-CoA (R00238, EC 2.3.1.9). Catalysed by acetyl-CoA C-acetyltransferase: ESZ53_00660.
- Enzyme N6-(dihydrolipoyl)lysine => Enzyme N6-(lipoyl)lysine. Enzyme N6-(dihydrolipoyl)lysine + NAD+ <=> Enzyme N6-(lipoyl)lysine + NADH + H+ (R07618, EC 1.8.1.4). Catalysed by dihydrolipoyl dehydrogenase: lpdA (ESZ53_03290).
- 4-Trimethylammoniobutanal => 4-Trimethylammoniobutanoate. 4-Trimethylammoniobutanal + NAD+ + H2O <=> 4-Trimethylammoniobutanoate + NADH + H+ (R03283, EC 1.2.1.3). Catalysed by aldehyde dehydrogenase (NAD+): ESZ53_00510.

Name of this pathway: Lysine degradation - Salinibacterium sp. UTAS2018
KEGG pathway sala00310
Class: Metabolism > Amino acid metabolism
